Lactobacillus rhamnosus strain Lrh38 (Tjmoutinho/Lactobacillus): Fructose and mannose metabolism
Organism: Lacticaseibacillus rhamnosus
10 reactions and 17 genes.
The model file names no subsystems; reactions are grouped by the subsystem or pathway that their identifiers have in BiGG, VMH, KEGG or MetaCyc, so a group may be only a fragment of its pathway.

1. D-sorbitol-6-phosphate:NAD 2-oxidoreductase, EC 1.1.1.140
   NAD + Sorbitol 6-phosphate ⇌ NADH + H+ + D-fructose-6-phosphate  (cytosol)
   Genes: 47715_._279_._peg_._1006 or 47715_._279_._peg_._1006

2. ATP:6-deoxy-L-galactose 1-phosphotransferase, EC 2.7.1.52
   ATP + L-Fucose ⇌ ADP + H+ + L-Fucose 1-phosphate  (cytosol)
   Genes: 47715_._279_._peg_._2625

3. ATP:D-fructose 1-phosphotransferase, EC 2.7.1.3
   ATP + D-Fructose ⇌ ADP + H+ + D-fructose-1-phosphate  (cytosol)
   Genes: 47715_._279_._peg_._2830

4. ATP:D-fructose-1-phosphate 6-phosphotransferase, EC 2.7.1.56
   ATP + D-fructose-1-phosphate ⇌ ADP + H+ + D-fructose-1,6-bisphosphate  (cytosol)
   Genes: ((47715_._279_._peg_._1005 or 47715_._279_._peg_._1795 or 47715_._279_._peg_._2036) and 47715_._279_._peg_._2625) or 47715_._279_._peg_._1806

5. D-Fructose 1-phosphate D-glyceraldehyde-3-phosphate-lyase, EC 4.1.2.13
   D-fructose-1-phosphate ⇌ Glycerone-phosphate + D-Glyceraldehyde  (cytosol)
   Genes: 47715_._279_._peg_._2122 or 47715_._279_._peg_._911

6. L-Rhamnulose-1-phosphate lactaldehyde-lyase, EC 4.1.2.19
   L-Rhamnulose 1-phosphate ⇌ Glycerone-phosphate + L-Lactaldehyde  (cytosol)
   Genes: (47715_._279_._peg_._2846 or 47715_._279_._peg_._641) or 47715_._279_._peg_._2115

7. L-fucose aldose-ketose-isomerase, EC 5.3.1.25, 5.3.1.3
   L-Fucose ⇌ L-Fuculose  (cytosol)
   Genes: 47715_._279_._peg_._642

8. L-Rhamnose ketol-isomerase, EC 5.3.1.14
   L-Rhamnose ⇌ L-Rhamnulose  (cytosol)
   Genes: 47715_._279_._peg_._640 or 47715_._279_._peg_._640

9. ATP:L-rhamnulose 1-phosphotransferase, EC 2.7.1.5
   ATP + L-Rhamnulose ⇌ ADP + H+ + L-Rhamnulose 1-phosphate  (cytosol)
   Genes: 47715_._279_._peg_._638 or 47715_._279_._peg_._643

10. D-Mannose 6-phosphate 1,6-phosphomutase, EC 5.4.2.8
   D-mannose-6-phosphate ⇌ D-Mannose1-phosphate  (cytosol)
   Genes: 47715_._279_._peg_._1605

Genes: 47715_._279_._peg_._1005, 47715_._279_._peg_._1795, 47715_._279_._peg_._2036, 47715_._279_._peg_._2625, 47715_._279_._peg_._1806, 47715_._279_._peg_._638, 47715_._279_._peg_._643, 47715_._279_._peg_._1006, 47715_._279_._peg_._2830, 47715_._279_._peg_._2122, 47715_._279_._peg_._911, 47715_._279_._peg_._642, 47715_._279_._peg_._640, 47715_._279_._peg_._2846, 47715_._279_._peg_._641, 47715_._279_._peg_._2115, 47715_._279_._peg_._1605